Transport in Nocardiopsis dassonvillei subsp. dassonvillei DSM 43111
Subsystem of KBase model GCF_000092985.1, a genome-scale metabolic model of Nocardiopsis dassonvillei subsp. dassonvillei DSM 43111. It holds 65 reactions and 79 genes.
The model file names no subsystems; reactions are grouped by the subsystem or pathway that their identifiers have in BiGG, VMH, KEGG or MetaCyc, so a group may be only a fragment of its pathway.

1. L-methionine R-oxide transport via ABC system (rxn05614_c0)
   H2O [cytosol] + ATP [cytosol] + L-methionine R-oxide [extracellular space] => ADP [cytosol] + Phosphate [cytosol] + H+ [cytosol] + L-methionine R-oxide [cytosol]
   Genes: NDAS_RS04025 and NDAS_RS04030 and NDAS_RS06910

2. Lead (Pb+2) ABC transporter (rxn10344_c0)
   H2O [cytosol] + ATP [cytosol] + Pb [cytosol] => ADP [cytosol] + Phosphate [cytosol] + H+ [cytosol] + Pb [extracellular space]
   Genes: NDAS_RS21835 and NDAS_RS08895

3. glycine transport in/out via proton symport (rxn05582_c0), EC 2.A.3.1.-
   Glycine [extracellular space] + H+ [extracellular space] <=> Glycine [cytosol] + H+ [cytosol]
   Genes: NDAS_RS27290

4. oligopeptide-transporting ATPase (rxn05542_c0), EC 3.6.3.23, 3.A.1.5.-
   H2O [cytosol] + ATP [cytosol] + L-alanylglycine [extracellular space] => ADP [cytosol] + Phosphate [cytosol] + H+ [cytosol] + L-alanylglycine [cytosol]
   Genes: (NDAS_RS26010 and NDAS_RS02695 and NDAS_RS17990 and NDAS_RS07725 and NDAS_RS12735 and NDAS_RS05225 and NDAS_RS22380) or (NDAS_RS02690 and NDAS_RS22385 and NDAS_RS05195) or (NDAS_RS02465 and NDAS_RS17995 and NDAS_RS03160 and NDAS_RS05220) or NDAS_RS18010 or (NDAS_RS05210 and NDAS_RS22395)

5. Dipeptide transport via ABC system (ala-thr) (rxn05545_c0), EC 3.A.1.5.-
   H2O [cytosol] + ATP [cytosol] + ala-L-Thr-L [extracellular space] => ADP [cytosol] + Phosphate [cytosol] + H+ [cytosol] + ala-L-Thr-L [cytosol]
   Genes: (NDAS_RS26010 and NDAS_RS02695 and NDAS_RS17990 and NDAS_RS07725 and NDAS_RS12735 and NDAS_RS05225 and NDAS_RS22380) or (NDAS_RS02690 and NDAS_RS22385 and NDAS_RS05195) or (NDAS_RS02465 and NDAS_RS17995 and NDAS_RS03160 and NDAS_RS05220) or NDAS_RS18010 or (NDAS_RS22395 and NDAS_RS05210)

6. Dipeptide transport via ABC system (ala-glu) (rxn05541_c0), EC 3.A.1.5.-
   H2O [cytosol] + ATP [cytosol] + ala-L-glu-L [extracellular space] => ADP [cytosol] + Phosphate [cytosol] + H+ [cytosol] + ala-L-glu-L [cytosol]
   Genes: (NDAS_RS26010 and NDAS_RS02695 and NDAS_RS17990 and NDAS_RS07725 and NDAS_RS12735 and NDAS_RS05225 and NDAS_RS22380) or (NDAS_RS02690 and NDAS_RS22385 and NDAS_RS05195) or (NDAS_RS02465 and NDAS_RS17995 and NDAS_RS03160 and NDAS_RS05220) or NDAS_RS18010 or (NDAS_RS22395 and NDAS_RS05210)

7. salicin transport via PEP:Pyr PTS (rxn05647_c0)
   Phosphoenolpyruvate [cytosol] + Salicin [extracellular space] <=> Pyruvate [cytosol] + Salicin-6P [cytosol]
   Genes: NDAS_RS20855

8. ATP phosphohydrolase (disaccharide-importing) (rxn05598_c0), EC 3.6.3.18
   H2O [cytosol] + ATP [cytosol] + LACT [extracellular space] => ADP [cytosol] + Phosphate [cytosol] + H+ [cytosol] + LACT [cytosol]
   Genes: NDAS_RS02820 and NDAS_RS10065

9. oligopeptide-transporting ATPase (rxn05539_c0), EC 3.6.3.23, 3.A.1.5.-
   H2O [cytosol] + ATP [cytosol] + Cys-Gly [extracellular space] => ADP [cytosol] + Phosphate [cytosol] + H+ [cytosol] + Cys-Gly [cytosol]
   Genes: (NDAS_RS26010 and NDAS_RS02695 and NDAS_RS17990 and NDAS_RS07725 and NDAS_RS12735 and NDAS_RS05225 and NDAS_RS22380) or (NDAS_RS02690 and NDAS_RS22385 and NDAS_RS05195) or (NDAS_RS02465 and NDAS_RS17995 and NDAS_RS03160 and NDAS_RS05220) or NDAS_RS18010 or (NDAS_RS22395 and NDAS_RS05210)

10. Ammonia transport via diffusion (rxn05466_c0)
   NH3 [extracellular space] <=> NH3 [cytosol]
   Genes: NDAS_RS01130

11. oligopeptide-transporting ATPase (rxn05535_c0), EC 3.6.3.23, 3.A.1.5.-
   H2O [cytosol] + ATP [cytosol] + Gly-Met [extracellular space] => ADP [cytosol] + Phosphate [cytosol] + H+ [cytosol] + Gly-Met [cytosol]
   Genes: (NDAS_RS26010 and NDAS_RS02695 and NDAS_RS17990 and NDAS_RS07725 and NDAS_RS12735 and NDAS_RS05225 and NDAS_RS22380) or (NDAS_RS02690 and NDAS_RS22385 and NDAS_RS05195) or (NDAS_RS02465 and NDAS_RS17995 and NDAS_RS03160 and NDAS_RS05220) or NDAS_RS18010 or (NDAS_RS22395 and NDAS_RS05210)

12. Proline-specific permease (rxn05564_c0)
   H+ [extracellular space] + GABA [extracellular space] <=> H+ [cytosol] + GABA [cytosol]
   Genes: NDAS_RS10825

13. cytochrome oxidase bo3 (ubiquinol-8: 2.5 protons) (rxn10113_c0)
   0.5 O2 [cytosol] + 2.5 H+ [cytosol] + Ubiquinol-8 [cytosol] => H2O [cytosol] + 2.5 H+ [extracellular space] + Ubiquinone-8 [cytosol]
   Genes: (NDAS_RS01020 and NDAS_RS01025 and NDAS_RS17840 and NDAS_RS17835) or NDAS_RS19415 or (NDAS_RS15460 and NDAS_RS15465) or (NDAS_RS23170 and NDAS_RS01010 and NDAS_RS01015)

14. oligopeptide-transporting ATPase (rxn05533_c0), EC 3.6.3.23, 3.A.1.5.-
   H2O [cytosol] + ATP [cytosol] + ala-L-asp-L [extracellular space] => ADP [cytosol] + Phosphate [cytosol] + H+ [cytosol] + ala-L-asp-L [cytosol]
   Genes: (NDAS_RS26010 and NDAS_RS02695 and NDAS_RS17990 and NDAS_RS07725 and NDAS_RS12735 and NDAS_RS05225 and NDAS_RS22380) or (NDAS_RS02690 and NDAS_RS22385 and NDAS_RS05195) or (NDAS_RS02465 and NDAS_RS17995 and NDAS_RS03160 and NDAS_RS05220) or NDAS_RS18010 or (NDAS_RS22395 and NDAS_RS05210)

15. Gly-Phe ABC transporters (rxn12850_c0), EC 3.A.1.5.-
   H2O [cytosol] + ATP [cytosol] + Gly-Phe [extracellular space] => ADP [cytosol] + Phosphate [cytosol] + H+ [cytosol] + Gly-Phe [cytosol]
   Genes: (NDAS_RS26010 and NDAS_RS02695 and NDAS_RS17990 and NDAS_RS07725 and NDAS_RS12735 and NDAS_RS05225 and NDAS_RS22380) or (NDAS_RS02690 and NDAS_RS22385 and NDAS_RS05195) or (NDAS_RS02465 and NDAS_RS17995 and NDAS_RS03160 and NDAS_RS05220) or NDAS_RS18010 or (NDAS_RS22395 and NDAS_RS05210)

16. ferrichrome transport via ABC system (rxn05188_c0)
   H2O [cytosol] + ATP [cytosol] + Ferrichrome [extracellular space] => ADP [cytosol] + Phosphate [cytosol] + H+ [cytosol] + Ferrichrome [cytosol]
   Genes: NDAS_RS12200

17. L-alanine transport in via proton symport (rxn05496_c0)
   L-Alanine [extracellular space] + H+ [extracellular space] <=> L-Alanine [cytosol] + H+ [cytosol]
   Genes: NDAS_RS27290

18. Butyro-betaine ABC transport (rxn05193_c0)
   H2O [cytosol] + ATP [cytosol] + Butyro-betaine [extracellular space] => ADP [cytosol] + Phosphate [cytosol] + H+ [cytosol] + Butyro-betaine [cytosol]
   Genes: NDAS_RS22410

19. Gly-Cys ABC transporters (rxn12848_c0), EC 3.A.1.5.-
   H2O [cytosol] + ATP [cytosol] + Gly-Cys [extracellular space] => ADP [cytosol] + Phosphate [cytosol] + H+ [cytosol] + Gly-Cys [cytosol]
   Genes: (NDAS_RS26010 and NDAS_RS02695 and NDAS_RS17990 and NDAS_RS07725 and NDAS_RS12735 and NDAS_RS05225 and NDAS_RS22380) or (NDAS_RS02690 and NDAS_RS22385 and NDAS_RS05195) or (NDAS_RS02465 and NDAS_RS17995 and NDAS_RS03160 and NDAS_RS05220) or NDAS_RS18010 or (NDAS_RS05210 and NDAS_RS22395)

20. Xanthine ion-coupled transport (rxn05202_c0), EC 2.A.40.-.-
   H+ [extracellular space] + XAN [extracellular space] <=> H+ [cytosol] + XAN [cytosol]
   Genes: NDAS_RS03565

21. oligopeptide-transporting ATPase (rxn05547_c0), EC 3.6.3.23, 3.A.1.5.-
   H2O [cytosol] + ATP [cytosol] + Gly-Gln [extracellular space] => ADP [cytosol] + Phosphate [cytosol] + H+ [cytosol] + Gly-Gln [cytosol]
   Genes: (NDAS_RS26010 and NDAS_RS02695 and NDAS_RS17990 and NDAS_RS07725 and NDAS_RS12735 and NDAS_RS05225 and NDAS_RS22380) or (NDAS_RS02690 and NDAS_RS22385 and NDAS_RS05195) or (NDAS_RS02465 and NDAS_RS17995 and NDAS_RS03160 and NDAS_RS05220) or NDAS_RS18010 or (NDAS_RS05210 and NDAS_RS22395)

22. allantoin transport in via proton symport (rxn05682_c0)
   H+ [extracellular space] + Allantoin [extracellular space] <=> H+ [cytosol] + Allantoin [cytosol]
   Genes: NDAS_RS25555

23. iron (III) dicitrate transport via ABC system (rxn05557_c0)
   H2O [cytosol] + ATP [cytosol] + 2 Citrate [extracellular space] + fe3 [extracellular space] => ADP [cytosol] + Phosphate [cytosol] + H+ [cytosol] + 2 Citrate [cytosol] + fe3 [cytosol]
   Genes: NDAS_RS10920 or NDAS_RS13105

24. ATP phosphohydrolase (vitamin B12-importing) (rxn05515_c0), EC 3.6.3.33
   H2O [cytosol] + ATP [cytosol] + Vitamin B12r [extracellular space] => ADP [cytosol] + Phosphate [cytosol] + H+ [cytosol] + Vitamin B12r [cytosol]
   Genes: NDAS_RS01115

25. cytosine transport in via proton symport (rxn05527_c0)
   H+ [extracellular space] + Cytosine [extracellular space] <=> H+ [cytosol] + Cytosine [cytosol]
   Genes: NDAS_RS25555

26. Thiamine transporter (rxn09657_c0)
   H+ [extracellular space] + Thiamin [extracellular space] <=> H+ [cytosol] + Thiamin [cytosol]
   Genes: NDAS_RS25555

27. monosaccharide-transporting ATPase (rxn05549_c0), EC 3.6.3.17
   H2O [cytosol] + ATP [cytosol] + Thyminose [extracellular space] => ADP [cytosol] + Phosphate [cytosol] + H+ [cytosol] + Thyminose [cytosol]
   Genes: NDAS_RS20050 and NDAS_RS20045 and NDAS_RS20055 and NDAS_RS06830

28. ZN2t4 (rxn05315_c0)
   Zn2+ [cytosol] + H+ [extracellular space] + K+ [extracellular space] <=> Zn2+ [extracellular space] + H+ [cytosol] + K+ [cytosol]
   Genes: NDAS_RS02650

29. Gly-Try ABC transporters (rxn12851_c0), EC 3.A.1.5.-
   H2O [cytosol] + ATP [cytosol] + Gly-Tyr [extracellular space] => ADP [cytosol] + Phosphate [cytosol] + H+ [cytosol] + Gly-Tyr [cytosol]
   Genes: (NDAS_RS26010 and NDAS_RS02695 and NDAS_RS17990 and NDAS_RS07725 and NDAS_RS12735 and NDAS_RS05225 and NDAS_RS22380) or (NDAS_RS02690 and NDAS_RS22385 and NDAS_RS05195) or (NDAS_RS02465 and NDAS_RS17995 and NDAS_RS03160 and NDAS_RS05220) or NDAS_RS18010 or (NDAS_RS05210 and NDAS_RS22395)

30. Proton sodium antiport (rxn05209_c0)
   H+ [cytosol] + Na+ [extracellular space] <=> H+ [extracellular space] + Na+ [cytosol]
   Genes: NDAS_RS22275 or (NDAS_RS18655 and NDAS_RS05850) or (NDAS_RS08090 and NDAS_RS18655 and NDAS_RS05850)

31. cobalt transport in/out via permease (no H+) (rxn10474_c0)
   Co2+ [cytosol] <=> Co2+ [extracellular space]
   Genes: NDAS_RS12545 and NDAS_RS09890

32. arsenobetaine transport in via ABC system (rxn05504_c0)
   H2O [cytosol] + ATP [cytosol] + ARSENOBETAINE [extracellular space] => ADP [cytosol] + Phosphate [cytosol] + H+ [cytosol] + ARSENOBETAINE [cytosol]
   Genes: NDAS_RS22410

33. L-methionine S-oxide transport via ABC system (rxn05613_c0)
   H2O [cytosol] + ATP [cytosol] + L-Methionine S-oxide [extracellular space] => ADP [cytosol] + Phosphate [cytosol] + H+ [cytosol] + L-Methionine S-oxide [cytosol]
   Genes: NDAS_RS04025 and NDAS_RS04030 and NDAS_RS06910

34. oligopeptide-transporting ATPase (rxn05544_c0), EC 3.6.3.23, 3.A.1.5.-
   H2O [cytosol] + ATP [cytosol] + Ala-Leu [extracellular space] => ADP [cytosol] + Phosphate [cytosol] + H+ [cytosol] + Ala-Leu [cytosol]
   Genes: (NDAS_RS26010 and NDAS_RS02695 and NDAS_RS17990 and NDAS_RS07725 and NDAS_RS12735 and NDAS_RS05225 and NDAS_RS22380) or (NDAS_RS02690 and NDAS_RS22385 and NDAS_RS05195) or (NDAS_RS02465 and NDAS_RS17995 and NDAS_RS03160 and NDAS_RS05220) or NDAS_RS18010 or (NDAS_RS22395 and NDAS_RS05210)

35. cadminum transport out via antiport (rxn05517_c0)
   H+ [extracellular space] + K+ [extracellular space] + Cd2+ [cytosol] <=> H+ [cytosol] + K+ [cytosol] + Cd2+ [extracellular space]
   Genes: NDAS_RS02650

36. glucose/mannose:H+ permease (rxn05225_c0)
   D-Glucose [extracellular space] + H+ [cytosol] + D-Mannose [cytosol] <=> D-Glucose [cytosol] + H+ [extracellular space] + D-Mannose [extracellular space]
   Genes: NDAS_RS10435

37. oligopeptide-transporting ATPase (rxn05537_c0), EC 3.6.3.23
   H2O [cytosol] + ATP [cytosol] + gly-asp-L [extracellular space] => ADP [cytosol] + Phosphate [cytosol] + H+ [cytosol] + gly-asp-L [cytosol]
   Genes: (NDAS_RS26010 and NDAS_RS02695 and NDAS_RS17990 and NDAS_RS07725 and NDAS_RS12735 and NDAS_RS05225 and NDAS_RS22380) or (NDAS_RS02690 and NDAS_RS22385 and NDAS_RS05195) or (NDAS_RS02465 and NDAS_RS17995 and NDAS_RS03160 and NDAS_RS05220) or NDAS_RS18010 or (NDAS_RS22395 and NDAS_RS05210)

38. Fe(III)dicitrate-ABC transport (rxn05189_c0), EC 3.6.3.34, 7.2.2.r
   H2O [cytosol] + ATP [cytosol] + Fe(III)dicitrate [extracellular space] => ADP [cytosol] + Phosphate [cytosol] + H+ [cytosol] + Fe(III)dicitrate [cytosol]
   Genes: NDAS_RS13105 and NDAS_RS10920

39. nitrate transport in via proton symport (rxn05627_c0)
   H+ [extracellular space] + Nitrate [extracellular space] <=> H+ [cytosol] + Nitrate [cytosol]
   Genes: NDAS_RS10715

40. Hypoxanthine ion-coupled transport (rxn05201_c0)
   H+ [extracellular space] + HYXN [extracellular space] <=> H+ [cytosol] + HYXN [cytosol]
   Genes: NDAS_RS11025 and NDAS_RS20650

41. Dipeptide transport via ABC system (gly-pro-L) (rxn05538_c0), EC 3.A.1.5.-
   H2O [cytosol] + ATP [cytosol] + gly-pro-L [extracellular space] => ADP [cytosol] + Phosphate [cytosol] + H+ [cytosol] + gly-pro-L [cytosol]
   Genes: (NDAS_RS26010 and NDAS_RS02695 and NDAS_RS17990 and NDAS_RS07725 and NDAS_RS12735 and NDAS_RS05225 and NDAS_RS22380) or (NDAS_RS02690 and NDAS_RS22385 and NDAS_RS05195) or (NDAS_RS02465 and NDAS_RS17995 and NDAS_RS03160 and NDAS_RS05220) or NDAS_RS18010 or (NDAS_RS22395 and NDAS_RS05210)

42. sulfate transport in via proton symport (rxn05651_c0), EC 2.A.53.-.-
   Sulfate [extracellular space] + H+ [extracellular space] <=> Sulfate [cytosol] + H+ [cytosol]
   Genes: NDAS_RS17270

43. cytochrome-c oxidase (H+/e- = 2) (rxn10043_c0), EC 1.9.3.1
   0.5 O2 [cytosol] + 6 H+ [cytosol] + 2 Cytochrome c2+ [cytosol] <=> H2O [cytosol] + 4 H+ [extracellular space] + 2 Cytochrome c3+ [cytosol]
   Genes: NDAS_RS15550 and NDAS_RS09555 and NDAS_RS15475 and NDAS_RS15545

44. D-ribose transport out via ABC system (rxn05644_c0), EC 3.A.1.2.-
   H2O [cytosol] + ATP [cytosol] + D-Ribose [cytosol] => ADP [cytosol] + Phosphate [cytosol] + H+ [cytosol] + D-Ribose [extracellular space]
   Genes: NDAS_RS20050 and NDAS_RS20045 and NDAS_RS20055 and NDAS_RS06830

45. Gly-Leu ABC transporters (rxn12849_c0), EC 3.A.1.5.-
   H2O [cytosol] + ATP [cytosol] + Gly-Leu [extracellular space] => ADP [cytosol] + Phosphate [cytosol] + H+ [cytosol] + Gly-Leu [cytosol]
   Genes: (NDAS_RS26010 and NDAS_RS02695 and NDAS_RS17990 and NDAS_RS07725 and NDAS_RS12735 and NDAS_RS05225 and NDAS_RS22380) or (NDAS_RS02690 and NDAS_RS22385 and NDAS_RS05195) or (NDAS_RS02465 and NDAS_RS17995 and NDAS_RS03160 and NDAS_RS05220) or NDAS_RS18010 or (NDAS_RS22395 and NDAS_RS05210)

46. Biotin ABC transporter (rxn05223_c0)
   H2O [cytosol] + ATP [cytosol] + BIOT [extracellular space] => ADP [cytosol] + Phosphate [cytosol] + H+ [cytosol] + BIOT [cytosol]
   Genes: NDAS_RS02560

47. ABC-type manganese permease complex (rxn05149_c0), EC 3.6.3.35, 3.A.1.15.-, 7.2.2.c
   H2O [cytosol] + ATP [cytosol] + Mn2+ [extracellular space] => ADP [cytosol] + Phosphate [cytosol] + Mn2+ [cytosol] + H+ [cytosol]
   Genes: NDAS_RS10605 and NDAS_RS10595 and NDAS_RS10600

48. O2 transport via diffusion (rxn05468_c0)
   O2 [extracellular space] <=> O2 [cytosol]

49. Vitamin ABC transport (rxn05187_c0)
   H2O [cytosol] + ATP [cytosol] + Vitamin B12 [extracellular space] => ADP [cytosol] + Phosphate [cytosol] + H+ [cytosol] + Vitamin B12 [cytosol]
   Genes: NDAS_RS01115

50. choline transport via proton symport (rxn09692_c0)
   H+ [extracellular space] + Choline [extracellular space] <=> H+ [cytosol] + Choline [cytosol]
   Genes: NDAS_RS12210 and NDAS_RS13170 and NDAS_RS21130 and NDAS_RS09425 and NDAS_RS17495 and NDAS_RS17710

51. Dipeptide transport via ABC system (gly-glu) (rxn05534_c0)
   H2O [cytosol] + ATP [cytosol] + gly-glu-L [extracellular space] => ADP [cytosol] + Phosphate [cytosol] + H+ [cytosol] + gly-glu-L [cytosol]
   Genes: (NDAS_RS26010 and NDAS_RS02695 and NDAS_RS17990 and NDAS_RS07725 and NDAS_RS12735 and NDAS_RS05225 and NDAS_RS22380) or (NDAS_RS02690 and NDAS_RS22385 and NDAS_RS05195) or (NDAS_RS02465 and NDAS_RS17995 and NDAS_RS03160 and NDAS_RS05220) or NDAS_RS18010 or (NDAS_RS05210 and NDAS_RS22395)

52. oligopeptide-transporting ATPase (rxn05540_c0), EC 3.6.3.23, 3.A.1.5.-
   H2O [cytosol] + ATP [cytosol] + Ala-Gln [extracellular space] => ADP [cytosol] + Phosphate [cytosol] + H+ [cytosol] + Ala-Gln [cytosol]
   Genes: (NDAS_RS26010 and NDAS_RS02695 and NDAS_RS17990 and NDAS_RS07725 and NDAS_RS12735 and NDAS_RS05225 and NDAS_RS22380) or (NDAS_RS02690 and NDAS_RS22385 and NDAS_RS05195) or (NDAS_RS02465 and NDAS_RS17995 and NDAS_RS03160 and NDAS_RS05220) or NDAS_RS18010 or (NDAS_RS05210 and NDAS_RS22395)

53. Uracil permease (rxn05197_c0), EC 2.A.40.-.-
   H+ [extracellular space] + Uracil [extracellular space] <=> H+ [cytosol] + Uracil [cytosol]
   Genes: NDAS_RS25555

54. Dipeptide transport via ABC system (met-ala) (rxn05536_c0), EC 3.A.1.5.-
   H2O [cytosol] + ATP [cytosol] + met-L-ala-L [extracellular space] => ADP [cytosol] + Phosphate [cytosol] + H+ [cytosol] + met-L-ala-L [cytosol]
   Genes: (NDAS_RS26010 and NDAS_RS02695 and NDAS_RS17990 and NDAS_RS07725 and NDAS_RS12735 and NDAS_RS05225 and NDAS_RS22380) or (NDAS_RS02690 and NDAS_RS22385 and NDAS_RS05195) or (NDAS_RS02465 and NDAS_RS17995 and NDAS_RS03160 and NDAS_RS05220) or NDAS_RS18010 or (NDAS_RS05210 and NDAS_RS22395)

55. Dipeptide transport via ABC system (gly-asn) (rxn05546_c0), EC 3.A.1.5.-
   H2O [cytosol] + ATP [cytosol] + gly-asn-L [extracellular space] => ADP [cytosol] + Phosphate [cytosol] + H+ [cytosol] + gly-asn-L [cytosol]
   Genes: (NDAS_RS26010 and NDAS_RS02695 and NDAS_RS17990 and NDAS_RS07725 and NDAS_RS12735 and NDAS_RS05225 and NDAS_RS22380) or (NDAS_RS02690 and NDAS_RS22385 and NDAS_RS05195) or (NDAS_RS02465 and NDAS_RS17995 and NDAS_RS03160 and NDAS_RS05220) or NDAS_RS18010 or (NDAS_RS22395 and NDAS_RS05210)

56. oligopeptide-transporting ATPase (rxn05543_c0), EC 3.6.3.23, 3.A.1.5.-
   H2O [cytosol] + ATP [cytosol] + Ala-His [extracellular space] => ADP [cytosol] + Phosphate [cytosol] + H+ [cytosol] + Ala-His [cytosol]
   Genes: (NDAS_RS26010 and NDAS_RS02695 and NDAS_RS17990 and NDAS_RS07725 and NDAS_RS12735 and NDAS_RS05225 and NDAS_RS22380) or (NDAS_RS02690 and NDAS_RS22385 and NDAS_RS05195) or (NDAS_RS02465 and NDAS_RS17995 and NDAS_RS03160 and NDAS_RS05220) or NDAS_RS18010 or (NDAS_RS22395 and NDAS_RS05210)

57. CO2 transporter via diffusion (rxn05467_c0)
   CO2 [extracellular space] <=> CO2 [cytosol]

58. transport of 4-hydroxybenzyl alcohol [extraorganism-cytosol](passive) (rxn12376_c0)
   4-Hydroxy-benzylalcohol [cytosol] => 4-Hydroxy-benzylalcohol [extracellular space]

59. chlorideion transport out via diffusion (rxn10473_c0)
   Cl- [extracellular space] => Cl- [cytosol]

60. Copper transport via ABC system (rxn10481_c0)
   H2O [cytosol] + ATP [cytosol] + Cu2+ [extracellular space] => ADP [cytosol] + Phosphate [cytosol] + Cu2+ [cytosol] + H+ [cytosol]
   Genes: NDAS_RS21835 and NDAS_RS08895

61. Copper-transporting ATPase (rxn05528_c0), EC 3.6.3.-, 3.6.3.4, 3.A.3.-.-
   H2O [cytosol] + ATP [cytosol] + Cu2+ [cytosol] => ADP [cytosol] + Phosphate [cytosol] + Cu2+ [extracellular space] + H+ [cytosol]
   Genes: NDAS_RS21835 and NDAS_RS08895

62. Mg2+-importing ATPase (rxn10571_c0), EC 3.6.3.2, 7.2.2.m
   H2O [cytosol] + ATP [cytosol] + Mg [extracellular space] => ADP [cytosol] + Phosphate [cytosol] + H+ [cytosol] + Mg [cytosol]

63. magnesium transport in/out via permease (no H+) (rxn05616_c0), EC 1.A.35.-.-
   Mg [cytosol] <=> Mg [extracellular space]
   Genes: NDAS_RS12545 and NDAS_RS09890

64. EX_pro_L_e (rxn10945_c0)
   L-Proline [cytosol] <=> L-Proline [extracellular space]
   Genes: NDAS_RS04905 and NDAS_RS08265 and NDAS_RS06220 and NDAS_RS00070

65. L-proline transport in via proton symport (rxn05638_c0)
   H+ [extracellular space] + L-Proline [extracellular space] <=> H+ [cytosol] + L-Proline [cytosol]
   Genes: NDAS_RS00070 and NDAS_RS08265 and NDAS_RS06220 and NDAS_RS04905